EMBL GEMs Brevibacillus borstelensis AK1: Pentose phosphate pathway
Organism: Brevibacillus borstelensis AK1
8 reactions and 7 genes.
The model file names no subsystems; reactions are grouped by the subsystem or pathway that their identifiers have in BiGG, VMH, KEGG or MetaCyc, so a group may be only a fragment of its pathway.

reaction | equation | compartment | EC | gene rule | PMID
EDA: 2-dehydro-3-deoxy-phosphogluconate aldolase | 2-Dehydro-3-deoxy-D-gluconate 6-phosphate -> Glyceraldehyde 3-phosphate + Pyruvate | cytosol | 4.1.2.55 | WP_003392133.1 | -
TALA: Transaldolase | Glyceraldehyde 3-phosphate + Sedoheptulose 7-phosphate <-> D-Erythrose 4-phosphate + D-Fructose 6-phosphate | cytosol | 2.2.1.2 | fsa [WP_003388452_1] | -
TKT2: Transketolase | D-Erythrose 4-phosphate + D-Xylulose 5-phosphate <-> D-Fructose 6-phosphate + Glyceraldehyde 3-phosphate | cytosol | 2.2.1.1 | tkt [WP_003389072_1] | -
TKT1: Transketolase | Alpha-D-Ribose 5-phosphate + D-Xylulose 5-phosphate <-> Glyceraldehyde 3-phosphate + Sedoheptulose 7-phosphate | cytosol | 2.2.1.1 | tkt [WP_003389072_1] | -
G6PI: Glucose 6 phosphate isomerase | D-Glucose 6-phosphate <-> Beta D glucose 6 phosphate | cytosol | 5.3.1.9 | ACPT9H_RS05165 [WP_003391031_1] | -
GND: Phosphogluconate dehydrogenase | 6-Phospho-D-gluconate + NADP+ -> CO2 + NADPH + D-Ribulose 5-phosphate | cytosol | 1.1.1.44 | gnd [WP_003390099_1] | -
RPE: Ribulose 5-phosphate 3-epimerase | D-Ribulose 5-phosphate <-> D-Xylulose 5-phosphate | cytosol | 5.1.3.1 | rpe [WP_003386132_1] | -
RPI: Ribose-5-phosphate isomerase | Alpha-D-Ribose 5-phosphate <-> D-Ribulose 5-phosphate | cytosol | 5.3.1.6 | rpiB [WP_003388434_1] | -

Genes: WP_003392133.1, ACPT9H_RS05165, gnd, rpe, rpiB, fsa, tkt